Mergem of CHO translated to metanetx (mergem v1.1.0) (natJimenez/eukaryo_methods): coenzyme A biosynthesis II (eukaryotic)
Organism: an organism or community that the file does not name
4 reactions and 4 genes.

reaction | equation | compartment | EC | gene rule | PMID
phosphopantothenate-cysteine ligase (ATP) | (R)-4'-phosphopantothenate + L-cysteine + ATP -> H+ + (R)-4'-phosphopantothenoyl-L-cysteine + diphosphate + AMP | cytosol | - | gp_EGW__ONE____ZERO____SIX____SIX____ONE______FOUR____SIX______ONE__ | -
4'-phosphopantothenoylcysteine decarboxylase | H+ + (R)-4'-phosphopantothenoyl-L-cysteine -> 4'-phosphopantetheine + CO2 | cytosol | - | gp_EGW__ZERO____FOUR____ZERO____ONE____ONE______FOUR____SIX______ONE__ | -
pantetheine-phosphate adenylyltransferase | H+ + 4'-phosphopantetheine + ATP -> 3'-dephospho-CoA + diphosphate | cytosol | - | gp_EGW__ZERO____EIGHT____ZERO____FOUR____SEVEN______FOUR____SIX______ONE__ | -
dephospho-CoA kinase | 3'-dephospho-CoA + ATP -> CoA + ADP + H+ | cytosol | - | gp_EGW__ZERO____EIGHT____ONE____NINE____NINE______FOUR____SIX______ONE__ or gp_EGW__ZERO____EIGHT____ZERO____FOUR____SEVEN______FOUR____SIX______ONE__ | -